# Nucleotide metabolism - Aminobacter sp. MDW-2
KEGG pathway amiw01232
Organism: Aminobacter sp. MDW-2 (Prokaryotes > Bacteria > Alphaproteobacteria > Aminobacter)
Projected from a reference pathway through KEGG orthologs, so not all of it need apply to this organism.
Only part of this genome's gene assignments is listed here.
Class: Pathway map

Deoxyribonucleotide biosynthesis, ADP/GDP/CDP/UDP => dATP/dGTP/dCTP/dUTP (module M00053, partly present):
Step 1: ADP => dADP. Reaction R02017.
Step 2: dADP <=> dATP. ATP + dADP <=> ADP + dATP (R01137, EC 2.7.4.6). Catalysed by nucleoside-diphosphate kinase: ndk (H5P29_23355).
Step 3: New starting compound: GDP => dGDP. Reaction R02019.
Step 4: dGDP <=> dGTP. ATP + dGDP <=> ADP + dGTP (R01857, EC 2.7.4.6). Catalysed by nucleoside-diphosphate kinase: ndk.
Step 5: New starting compound: CDP => dCDP. Reaction R02024.
Step 6: dCDP <=> dCTP. ATP + dCDP <=> ADP + dCTP (R02326, EC 2.7.4.6). Catalysed by nucleoside-diphosphate kinase: ndk.
Step 7: New starting compound: UDP <=> dUDP. Reaction R02018.
Step 8: dUDP <=> dUTP. ATP + dUDP <=> ADP + dUTP (R02331, EC 2.7.4.6). Catalysed by nucleoside-diphosphate kinase: ndk.

Further reactions:
dTDP <=> dTTP. ATP + dTDP <=> ADP + dTTP (R02093, EC 2.7.4.6). Catalysed by nucleoside-diphosphate kinase: ndk.
ADP <=> ATP. ATP + NDP <=> ADP + Nucleoside triphosphate (R00331, EC 2.7.4.6). Catalysed by nucleoside-diphosphate kinase: ndk.
GDP <=> GTP. ATP + GDP <=> ADP + GTP (R00330, EC 2.7.4.6). Catalysed by nucleoside-diphosphate kinase: ndk.
UDP <=> UTP. ATP + UDP <=> ADP + UTP (R00156, EC 2.7.4.6). Catalysed by nucleoside-diphosphate kinase: ndk.
CTP <=> CDP. ATP + CDP <=> ADP + CTP (R00570, EC 2.7.4.6). Catalysed by nucleoside-diphosphate kinase: ndk.
Guanine => Xanthine. Guanine + H2O <=> Xanthine + Ammonia (R01676, EC 3.5.4.3). Catalysed by guanine deaminase: guaD (H5P29_10340).
Adenine => Hypoxanthine. Adenine + H2O <=> Hypoxanthine + Ammonia (R01244, EC 3.5.4.2). Catalysed by adenine deaminase: ade (H5P29_16995).
Hypoxanthine => IMP. IMP + Diphosphate <=> Hypoxanthine + 5-Phospho-alpha-D-ribose 1-diphosphate (R01132, EC 2.4.2.8). Catalysed by hypoxanthine phosphoribosyltransferase: hpt (H5P29_09520).
Guanine => GMP. GMP + Diphosphate <=> Guanine + 5-Phospho-alpha-D-ribose 1-diphosphate (R01229, EC 2.4.2.22, 2.4.2.8). Catalysed by hypoxanthine phosphoribosyltransferase: hpt; xanthine phosphoribosyltransferase: gpt (H5P29_16920).
Uracil => UMP. UMP + Diphosphate <=> Uracil + 5-Phospho-alpha-D-ribose 1-diphosphate (R00966, EC 2.4.2.9). Catalysed by uracil phosphoribosyltransferase: upp (H5P29_00605).
Cytidine => Uridine. Cytidine + H2O <=> Uridine + Ammonia (R01878, EC 3.5.4.5). Catalysed by cytidine deaminase: cdd (H5P29_00635).
Deoxycytidine => Deoxyuridine. Deoxycytidine + H2O <=> Deoxyuridine + Ammonia (R02485, EC 3.5.4.5). Catalysed by cytidine deaminase: cdd.
dTTP => dTMP. dTTP + H2O <=> dTMP + Diphosphate (R11323, EC 3.6.1.9). Catalysed by nucleoside triphosphate diphosphatase: mazG (H5P29_19725).
Xanthine => Xanthosine 5'-phosphate. Xanthosine 5'-phosphate + Diphosphate <=> Xanthine + 5-Phospho-alpha-D-ribose 1-diphosphate (R02142, EC 2.4.2.22, 2.4.2.8). Catalysed by hypoxanthine phosphoribosyltransferase: hpt; xanthine phosphoribosyltransferase: gpt.
ATP => AMP. ATP + H2O <=> AMP + Diphosphate (R00087, EC 3.6.1.9). Catalysed by nucleoside triphosphate diphosphatase: mazG.
GTP => GMP. GTP + H2O <=> GMP + Diphosphate (R00426, EC 3.6.1.9). Catalysed by nucleoside triphosphate diphosphatase: mazG.
UTP => UMP. UTP + H2O <=> UMP + Diphosphate (R00662, EC 3.6.1.9). Catalysed by nucleoside triphosphate diphosphatase: mazG.
CTP => CMP. CTP + H2O <=> CMP + Diphosphate (R00515, EC 3.6.1.9). Catalysed by nucleoside triphosphate diphosphatase: mazG.
dIDP <=> dITP. ATP + dIDP <=> ADP + dITP (R03530, EC 2.7.4.6). Catalysed by nucleoside-diphosphate kinase: ndk.
IDP <=> ITP. ATP + IDP <=> ADP + ITP (R00722, EC 2.7.4.6). Catalysed by nucleoside-diphosphate kinase: ndk.

Modules complete in this genome:
Adenine ribonucleotide biosynthesis, IMP => ADP,ATP (M00049)
